Two-component system - Mycoplasma mycoides subsp. mycoides SC Gladysdale
KEGG pathway mmym02020
Organism: Mycoplasma mycoides subsp. mycoides SC Gladysdale (Prokaryotes > Bacteria > Mycoplasmatota > Mycoplasma)
Derived from the reference map by orthology, which does not show that the pathway is active here.
Class: Environmental Information Processing > Signal transduction

Two-component signal transduction systems enable bacteria to sense, respond, and adapt to changes in their environment or in their intracellular state. Each two-component system consists of a sensor protein-histidine kinase (HK) and a response regulator (RR). In the prototypical two-component pathway, the sensor HK phosphorylates its own conserved His residue in response to a signal(s) in the environment. Subsequently, the phosphoryl group of HK is transferred onto a specific Asp residue on the RR. The activated RR can then effect changes in cellular physiology, often by regulating gene expression. Two-component pathways thus often enable cells to sense and respond to stimuli by inducing changes in transcription.

[Genes]
MMS_A0534: phosphate ABC transporter, phosphate-binding family protein [K02040]
dnaA (MMS_A0001): chromosomal replication initiator protein DnaA [K02313]
